One subsystem of iTgon (maureencarey/paradigm), a genome-scale metabolic model of an organism or community that the file does not name: 19 reactions.
The model file names no subsystems; reactions are grouped by the subsystem or pathway that their identifiers have in BiGG, VMH, KEGG or MetaCyc, so a group may be only a fragment of its pathway.

- Acetyl-CoA + Octanoyl-CoA (n-C8:0CoA) => 3-Oxodecanoyl-CoA + Coenzyme A in the cytoplasm. Acetyl-CoA C-acyltransferase (octanoyl-CoA) (r) (EC 2.3.1.16, 2.3.1.9), no gene assigned.
- 3-Oxodecanoyl-CoA + H+ + Nicotinamide adenine dinucleotide - reduced => (S)-3-Hydroxydecanoyl-CoA + Nicotinamide adenine dinucleotide in the cytoplasm. 3-hydroxyacyl-CoA dehydrogenase (3-oxodecanoyl-CoA) (EC 1.1.1.211, 1.1.1.35), no gene assigned.
- (S)-3-Hydroxydecanoyl-CoA => Trans-Dec-2-enoyl-CoA + H2O in the cytoplasm. 3-hydroxyacyl-CoA dehydratase (3-hydroxydecanoyl-CoA) (EC 4.2.1.17, 4.2.1.74), no gene assigned.
- Acetyl-CoA + Dodecanoyl-CoA (n-C12:0CoA) => 3-Oxotetradecanoyl-CoA + Coenzyme A in the cytoplasm. Acetyl-CoA C-acyltransferase (dodecanoyl-CoA) (r) (EC 2.3.1.16, 2.3.1.9), no gene assigned.
- 3-Oxotetradecanoyl-CoA + H+ + Nicotinamide adenine dinucleotide - reduced => (S)-3-Hydroxytetradecanoyl-CoA + Nicotinamide adenine dinucleotide in the cytoplasm. 3-hydroxyacyl-CoA dehydrogenase (3-oxotetradecanoyl-CoA) (EC 1.1.1.211, 1.1.1.35), no gene assigned.
- (S)-3-Hydroxytetradecanoyl-CoA => H2O + Trans-Tetradec-2-enoyl-CoA in the cytoplasm. 3-hydroxyacyl-CoA dehydratase (3-hydroxytetradecanoyl-CoA) (EC 4.2.1.17, 4.2.1.74), no gene assigned.
- Acetyl-CoA + Decanoyl-CoA (n-C10:0CoA) => 3-Oxododecanoyl-CoA + Coenzyme A in the cytoplasm. Acetyl-CoA C-acyltransferase (decanoyl-CoA) (r) (EC 2.3.1.9), no gene assigned.
- 3-Oxododecanoyl-CoA + H+ + Nicotinamide adenine dinucleotide - reduced => (S)-3-Hydroxydodecanoyl-CoA + Nicotinamide adenine dinucleotide in the cytoplasm. 3-hydroxyacyl-CoA dehydrogenase (3-oxododecanoyl-CoA) (EC 1.1.1.211, 1.1.1.35), no gene assigned.
- (S)-3-Hydroxydodecanoyl-CoA => Trans-Dodec-2-enoyl-CoA + H2O in the cytoplasm. 3-hydroxyacyl-CoA dehydratase (3-hydroxydodecanoyl-CoA) (EC 4.2.1.17, 4.2.1.74), no gene assigned.
- Acetyl-CoA + Tetradecanoyl-CoA (n-C14:0CoA) => 3-Oxohexadecanoyl-CoA + Coenzyme A in the cytoplasm. Acetyl-CoA C-acyltransferase (tetradecanoyl-CoA) (r) (EC 2.3.1.16, 2.3.1.155, 2.3.1.9), no gene assigned.
- 3-Oxohexadecanoyl-CoA + H+ + Nicotinamide adenine dinucleotide - reduced => (S)-3-Hydroxyhexadecanoyl-CoA + Nicotinamide adenine dinucleotide in the cytoplasm. 3-hydroxyacyl-CoA dehydrogenase (3-oxohexadecanoyl-CoA) (EC 1.1.1.211, 1.1.1.35), no gene assigned.
- (S)-3-Hydroxyhexadecanoyl-CoA => H2O + Trans-Hexadec-2-enoyl-CoA in the cytoplasm. 3-hydroxyacyl-CoA dehydratase (3-hydroxyhexadecanoyl-CoA) (EC 4.2.1.17, 4.2.1.74), no gene assigned.
- Acetyl-CoA + Hexanoyl-CoA (n-C6:0CoA) => 3-Oxooctanoyl-CoA + Coenzyme A in the cytoplasm. Acetyl-CoA C-acyltransferase (hexanoyl-CoA) (r) (EC 2.3.1.9), no gene assigned.
- 3-Oxooctanoyl-CoA + H+ + Nicotinamide adenine dinucleotide - reduced => (S)-3-Hydroxyoctanoyl-CoA + Nicotinamide adenine dinucleotide in the cytoplasm. 3-hydroxyacyl-CoA dehydrogenase (3-oxooctanoyl-CoA) (EC 1.1.1.211, 1.1.1.35), no gene assigned.
- (S)-3-Hydroxyoctanoyl-CoA => H2O + Trans-Oct-2-enoyl-CoA in the cytoplasm. 3-hydroxyacyl-CoA dehydratase (3-hydroxyoctanoyl-CoA) (EC 4.2.1.17, 4.2.1.74), no gene assigned.
- Crotonoyl-CoA + Flavin adenine dinucleotide reduced => Butanoyl-CoA + Flavin adenine dinucleotide oxidized in the cytoplasm. Acyl-CoA dehydrogenase (butanoyl-CoA), no gene assigned.
- Acetyl-CoA + Butanoyl-CoA => 3-Oxohexanoyl-CoA + Coenzyme A in the cytoplasm. Acetyl-CoA C-acyltransferase (butanoyl-CoA) (r) (EC 2.3.1.16, 2.3.1.9), no gene assigned.
- 3-Oxohexanoyl-CoA + H+ + Nicotinamide adenine dinucleotide - reduced => (S)-3-Hydroxyhexanoyl-CoA + Nicotinamide adenine dinucleotide in the cytoplasm. 3-hydroxyacyl-CoA dehydrogenase (3-oxohexanoyl-CoA) (EC 1.1.1.211, 1.1.1.35), no gene assigned.
- (S)-3-Hydroxyhexanoyl-CoA => H2O + Trans-Hex-2-enoyl-CoA in the cytoplasm. 3-hydroxyacyl-CoA dehydratase (3-hydroxyhexanoyl-CoA) (EC 4.2.1.17, 4.2.1.74), no gene assigned.

Subsystem: Membrane Lipid Metabolism